One subsystem of AGORA2 Streptococcus pneumoniae GA17371, a genome-scale metabolic model of Streptococcus pneumoniae GA17371, version 2.01: 3 reactions.

reaction | equation | compartment | EC | gene rule | PMID
beta-glucuronidase, hyaluronan degradation | H2O + hyaluronan => D-glucuronate + hyaluronan degradation product 1 | extracellular space | 3.2.1.31 | - | -
beta-N-acetylhexosaminidase, hyaluronan degradation | H2O + hyaluronan degradation product 1 => N-acetyl-D-glucosamine + hyaluronan biosynthesis, precursor 1 | extracellular space | 3.2.1.52 | - | -
beta-glucuronidase, hyaluronan degradation | 2 H2O + hyaluronan biosynthesis, precursor 1 => N-acetyl-D-glucosamine + D-glucuronate | extracellular space | 3.2.1.31 | - | -

Subsystem: Hyaluronan metabolism